One subsystem of 1717.498 (emmamglass/Bacterial_Pathogens_GENRE_Database), a genome-scale metabolic model of Corynebacterium diphtheriae: 7 reactions and 15 genes.
The model file names no subsystems; reactions are grouped by the subsystem or pathway that their identifiers have in BiGG, VMH, KEGG or MetaCyc, so a group may be only a fragment of its pathway.
The model names genes by KEGG entries, such as cdp:CD241_0965. These are probably homologs, not this organism's own genes.

1. (2S)-ethylmalonyl-CoA epimerase, EC 5.1.99.1
   Ethylmalonyl-CoA <-> (2R)-ethylmalonyl-CoA  (cytosol)
   Genes: cdp:CD241_0965

2. Phosphoglycolate Phosphatase, Glyoxysomal, EC 3.1.3.18
   2-Phosphoglycolate + H2O -> Phosphate + Glycolate  (cytosol)
   Genes: cgy:CGLY_10085 or cds:CDC7B_1666

3. (S)-2-Hydroxy-Acid Oxidase, EC 1.1.3.15
   O2 + Glycolate -> H2O2 + Glyoxalate  (cytosol)
   Genes: pbor:BSF38_04437 or ftq:RO31_1351 or cdp:CD241_1149 or cda:CDHC04_1132

4. Glycolate dehydrogenase (NAD), EC 1.1.1.26, 1.1.1.29, 1.1.99.14
   NAD + Glycolate <-> NADH + Glyoxalate + H+  (cytosol)
   Genes: kro:BVG79_p1000110

5. CAT, EC 1.11.1.21, 1.11.1.6
   2 H2O2 -> 2 H2O + O2  (cytosol)
   Genes: cdw:CDPW8_0295

6. Formyltetrahydrofolate Hydrolase, EC 3.5.1.10
   H2O + 10-Formyltetrahydrofolate <-> Formate + H+ + Tetrahydrofolate  (cytosol)
   Genes: halr:EFA46_002165

7. Aminomethyltransferase, EC 1.4.4.2, 1.8.1.4, 2.1.2.10
   NAD + Glycine + Tetrahydrofolate <-> NADH + CO2 + NH3 + 5-10-Methylenetetrahydrofolate  (cytosol)
   Genes: cdi:DIP0368 or ehr:EHR_12850 or tpe:Tpen_1824 or cthm:CFE_2278 or age:AA314_08926

Subsystem: Glyoxylate and dicarboxylate metabolism